One subsystem of EMBL GEMs Alistipes shahii WAL 8301, a genome-scale metabolic model of Alistipes shahii WAL 8301: 8 reactions and 6 genes.
The model file names no subsystems; reactions are grouped by the subsystem or pathway that their identifiers have in BiGG, VMH, KEGG or MetaCyc, so a group may be only a fragment of its pathway.

reaction | equation | compartment | EC | gene rule | PMID
2-dehydro-3-deoxy-phosphogluconate aldolase | 2-Dehydro-3-deoxy-D-gluconate 6-phosphate → Glyceraldehyde 3-phosphate + Pyruvate | cytosol | 4.1.2.55 | WP_044053932.1 | -
Transketolase | Alpha-D-Ribose 5-phosphate + D-Xylulose 5-phosphate ⇌ Glyceraldehyde 3-phosphate + Sedoheptulose 7-phosphate | cytosol | 2.2.1.1 | NQ492_RS10850 | -
Transketolase | D-Erythrose 4-phosphate + D-Xylulose 5-phosphate ⇌ D-Fructose 6-phosphate + Glyceraldehyde 3-phosphate | cytosol | 2.2.1.1 | NQ492_RS10850 | -
Phosphofructokinase (s7p) | ATP + Sedoheptulose 7-phosphate → ADP + H+ + Sedoheptulose 1,7-bisphosphate | cytosol | 2.7.1.11 | pfkA | -
Sedoheptulose 1,7-bisphosphate D-glyceraldehyde-3-phosphate-lyase | Sedoheptulose 1,7-bisphosphate ⇌ Dihydroxyacetone phosphate + D-Erythrose 4-phosphate | cytosol | 4.1.2.13 | - | -
Glucose 6 phosphate isomerase | D-Glucose 6-phosphate ⇌ Beta D glucose 6 phosphate | cytosol | 5.3.1.9 | NQ492_RS04775 | -
Ribose-5-phosphate isomerase | Alpha-D-Ribose 5-phosphate ⇌ D-Ribulose 5-phosphate | cytosol | 5.3.1.6 | NQ492_RS02835 | -
Ribulose 5-phosphate 3-epimerase | D-Ribulose 5-phosphate ⇌ D-Xylulose 5-phosphate | cytosol | 5.1.3.1 | rpe | -

Subsystem: Pentose phosphate pathway